Methylglyoxal Metabolism|Glycerolipid and Glycerophospholipid Metabolism in Bacteria|Entner-Doudoroff Pathway|Pyruvate metabolism II: acetyl-CoA, acetogenesis from pyruvate in an organism or community that the file does not name
Subsystem of MEint2729Balanced (celawson87/reverseEcology), a genome-scale metabolic model of an organism or community that the file does not name. It holds 6 reactions and 1 gene.

reaction | equation | compartment | EC | gene rule | PMID
rxn05734: aldehyde dehydrogenase (glyoxylate, NAD) | NAD + H2O + Glyoxalate ⇌ 2 H+ + NADH + Oxalate | cytoplasm | - | kb|g.236111.CDS.1517 | -
rxn02853: Imidazole acetaldehyde:NAD+ oxidoreductase | NAD + H2O + Imidazole acetaldehyde → 2 H+ + NADH + 4-Imidazoleacetate | cytoplasm | 1.2.1.3 | kb|g.236111.CDS.1517 | -
rxn00506: Acetaldehyde:NAD+ oxidoreductase | Acetaldehyde + NAD + H2O → Acetate + 2 H+ + NADH | cytoplasm | 1.2.1.3, 1.2.1.5 | kb|g.236111.CDS.1517 | -
rxn01459: 4-Aminobutyraldehyde:NAD+ oxidoreductase | H2O + NADP + 4-Aminobutanal → 2 H+ + NADPH + GABA | cytoplasm | 1.2.1.3 | kb|g.236111.CDS.1517 | -
rxn05735: aldehyde dehydrogenase (aminoacetaldehyde, NAD) | NAD + H2O + Aminoacetaldehyde → Glycine + 2 H+ + NADH | cytoplasm | - | kb|g.236111.CDS.1517 | -
rxn01286: D-Glyceraldehyde:NAD+ oxidoreductase | NAD + H2O + D-Glyceraldehyde → 2 H+ + NADH + Glycerate | cytoplasm | 1.2.1.3 | kb|g.236111.CDS.1517 | -